Block_7_Print_Model (tkn-tub/bioelectrodynamics): C5-Branched dibasic acid metabolism
Organism: Homo sapiens
8 reactions and 3 genes.
The model file names no subsystems; reactions are grouped by the subsystem or pathway that their identifiers have in BiGG, VMH, KEGG or MetaCyc, so a group may be only a fragment of its pathway.

- CoA + GTP + Itaconic Acid → GDP + Itaconyl Coenzyme A + Orthophosphate in the mitochondrion. Itaconate- Coenzyme A Ligase (GDP-Forming), Mitochondrial (EC 6.2.1.4), encoded by SUCLG1 and SUCLG2.
- H2O + Itaconyl Coenzyme A → (3S)-Citramalyl Coenzyme A in the mitochondrion. L-Citramalyl Coenzyme A Hydro-Lyase, Mitochondrial (EC 4.2.1.56), no gene assigned.
- (3S)-Citramalyl Coenzyme A → Acetyl Coenzyme A + Pyruvate in the mitochondrion. L-Citramalyl Coenzyme A Pyruvate-Lyase (EC 4.1.3.25), no gene assigned.
- (3S)-Citramalyl Coenzyme A → H2O + Mesaconyl Coenzyme A in the mitochondrion. Methylglutaconase, Mitochondrial, no gene assigned.
- H2O + Mesaconyl Coenzyme A → Acetyl Coenzyme A + Pyruvate in the mitochondrion. Mesaconyl Coenzyme A Pyruvate-Lyase (EC 4.1.3.25), no gene assigned.
- ATP + CoA + Itaconic Acid → ADP + Itaconyl Coenzyme A + Orthophosphate in the mitochondrion. Itaconate- Coenzyme A Ligase (ADP-Forming), Mitochondrial (EC 6.2.1.5), encoded by SUCLG1 and SUCLA2.
- ATP + CoA + Mesaconate → ADP + Mesaconyl Coenzyme A + Orthophosphate in the mitochondrion. Mesaconate- Coenzyme A Ligase (ADP-Forming), Mitochondrial (EC 6.2.1.5), encoded by SUCLG1 and SUCLA2.
- CoA + GTP + Mesaconate → GDP + Mesaconyl Coenzyme A + Orthophosphate in the mitochondrion. Mesaconate- Coenzyme A Ligase (GDP-Forming) (EC 6.2.1.4), encoded by SUCLG1 and SUCLG2.